Phosphoglycerolipid metabolism in an organism or community that the file does not name
Subsystem of TgondiiRH (maureencarey/paradigm), a genome-scale metabolic model of an organism or community that the file does not name. It holds 10 reactions.
The model file names no subsystems; reactions are grouped by the subsystem or pathway that their identifiers have in BiGG, VMH, KEGG or MetaCyc, so a group may be only a fragment of its pathway.

1. 1-Hexadecanoyl-sn-glycerol-3-phosphate O-acyltransferase (C16:0) (CoA Substrate)
   1-hexadecanoyl-sn-glycerol 3-phosphate + Palmitoyl-CoA (n-C16:0CoA) -> Coenzyme A + 1,2-dihexadecanoyl-sn-glycerol 3-phosphate  (cytosol)

2. Glycerol-3-phosphate: acyl-coa acyltransferase C16:1(9Z)
   Glycerol 3-phosphate + Hexadecenoyl-CoA (n-C16:1CoA) -> 1-hexadec-9-enoyl-sn-glycerol 3-phosphate + Coenzyme A  (cytosol)

3. 1-9-Hexadecenoyl-sn-glycerol-3-phosphate O-acyltransferase (C16:1(9Z)) (CoA Substrate)
   1-hexadec-9-enoyl-sn-glycerol 3-phosphate + Hexadecenoyl-CoA (n-C16:1CoA) -> Coenzyme A + 1,2-dihexadec-9-enoyl-sn-glycerol 3-phosphate  (cytosol)

4. 1-Tetradecanoyl-sn-glycerol-3-phosphate O-acyltransferase (C14:0) (CoA Substrate)
   1-tetradecanoyl-sn-glycerol 3-phosphate + Tetradecanoyl-CoA (n-C14:0CoA) -> Coenzyme A + 1,2-ditetradecanoyl-sn-glycerol 3-phosphate  (cytosol)

5. CDP-ethanolamine: diacylglycerol ethanolamine phosphotransferase (18:0/18:0)
   1 2 Diacyl sn glycerol dioctadecanoyl n C180 + CDPethanolamine -> CMP + H+ + Phosphatidylethanolamine (dioctadecanoyl, n-C18:0)  (cytosol)

6. CDP-ethanolamine: diacylglycerol ethanolamine phosphotransferase (14:0/14:0)
   1 2 Diacyl sn glycerol ditetradecanoyl n C140 + CDPethanolamine -> CMP + H+ + Phosphatidylethanolamine (ditetradecanoyl, n-C14:0)  (cytosol)

7. CDP-ethanolamine: diacylglycerol ethanolamine phosphotransferase (16:0/16:0)
   1 2 Diacyl sn glycerol dihexadecanoyl n C160 + CDPethanolamine -> CMP + H+ + Phosphatidylethanolamine (dihexadecanoyl, n-C16:0)  (cytosol)

8. Phosphatidate phosphatase (16:1(9Z)/22:6(4Z,7Z,10Z,13Z,16Z,19Z))
   H2O + 1-9-hexadecenoyl-2-4,7,10,13,16,19-docosahexaenoyl-sn-glycerol-3-phosphate -> 1,2-Diacyl-sn-glycerol(16:1(9Z)/22:6(4Z,7Z,10Z,13Z,16Z,19Z)) + Phosphate  (cytosol)

9. CDP-ethanolamine: diacylglycerol ethanolamine phosphotransferase (16:1(9Z)/22:6(4Z,7Z,10Z,13Z,16Z,19Z))
   1,2-Diacyl-sn-glycerol(16:1(9Z)/22:6(4Z,7Z,10Z,13Z,16Z,19Z)) + CDPethanolamine -> CMP + H+ + Phosphatidylethanolamine(16:1(9Z)/22:6(4Z,7Z,10Z,13Z,16Z,19Z))  (cytosol)

10. CDP-ethanolamine: diacylglycerol ethanolamine phosphotransferase (16:1(9Z)/16:1(9Z))
   1 2 Diacyl sn glycerol dihexadec 9 enoyl n C161 + CDPethanolamine -> CMP + H+ + Phosphatidylethanolamine (dihexadec-9enoyl, n-C16:1)  (cytosol)